One subsystem of SRR9206149.asm1 (Gibbons-Lab/2021_microbiome_course_data), a genome-scale metabolic model of an organism or community that the file does not name: 4 reactions and 4 genes.
The model file names no subsystems; reactions are grouped by the subsystem or pathway that their identifiers have in BiGG, VMH, KEGG or MetaCyc, so a group may be only a fragment of its pathway.

- FMN C17H19N4O9P + H+ + Nicotinamide adenine dinucleotide phosphate - reduced => Flavin mononucleotide reduced C17H21N4O9P + Nicotinamide adenine dinucleotide phosphate in the cytosol. FMN reductase  NADPH dependent, encoded by k141_112_84.
- 2 H+ [cytosol] + Menaquinol 7 [cytosol] + 0.5 O2 [cytosol] => H2O [cytosol] + 2 H+ [extracellular space] + Menaquinone 7 [cytosol]. Menaquinol oxidase  71 protons, encoded by k141_61_63.
- H+ + Menaquinone 7 + Nicotinamide adenine dinucleotide - reduced => Menaquinol 7 + Nicotinamide adenine dinucleotide in the cytosol. NADH dehydrogenase  Menaquinone 7  no proton, encoded by k141_139_26.
- 2 H+ [cytosol] + Menaquinol 7 [cytosol] + Nitrate [cytosol] => H2O [cytosol] + 2 H+ [extracellular space] + Menaquinone 7 [cytosol] + Nitrite [cytosol]. Nitrate reductase, encoded by k141_85_7.

Genes: k141_61_63, k141_112_84, k141_139_26, k141_85_7

Subsystem: Membrane bioenergetics